One subsystem of NP_bin_1_pep (JianfengLiu1/Biohydrogen_GEMs_iMeta), a genome-scale metabolic model of an organism or community that the file does not name: 19 reactions and 21 genes.
The model file names no subsystems; reactions are grouped by the subsystem or pathway that their identifiers have in BiGG, VMH, KEGG or MetaCyc, so a group may be only a fragment of its pathway.

1. Enolase, EC 4.2.1.11
   D-Glycerate 2-phosphate <=> H2O + Phosphoenolpyruvate  (cytosol)
   Genes: NP_bin_1_GM000024
   Rhea 10164, 10165; KEGG R00658; MetaNetX MNXR97932

2. Fructose-bisphosphate aldolase, EC 4.1.2.13
   D-Fructose 1,6-bisphosphate <=> Dihydroxyacetone phosphate + Glyceraldehyde 3-phosphate  (cytosol)
   Genes: NP_bin_1_GM000360
   Rhea 14729, 14730; KEGG R01068; MetaNetX MNXR99459

3. Triose-phosphate isomerase, EC 5.3.1.1
   Dihydroxyacetone phosphate <=> Glyceraldehyde 3-phosphate  (cytosol)
   Genes: NP_bin_1_GM000447 or NP_bin_1_GM001530
   Rhea 18585, 18586; KEGG R01015; MetaNetX MNXR104918

4. Glyceraldehyde-3-phosphate dehydrogenase, EC 1.2.1.12, 1.2.1.59
   Glyceraldehyde 3-phosphate + NAD+ + Phosphate <=> 3-Phospho-D-glyceroyl phosphate + H+ + NADH  (cytosol)
   Genes: NP_bin_1_GM000900
   Rhea 10300, 10301; KEGG R01061; MetaNetX MNXR100040

5. Phosphoglycerate kinase, EC 2.7.2.3
   3-Phospho-D-glycerate + ATP <=> 3-Phospho-D-glyceroyl phosphate + ADP  (cytosol)
   Genes: NP_bin_1_GM001530
   Rhea 14801, 14802; KEGG R01512; MetaNetX MNXR102538

6. Fructose-bisphosphatase, EC 3.1.3.11
   D-Fructose 1,6-bisphosphate + H2O => D-Fructose 6-phosphate + Phosphate  (cytosol)
   Genes: NP_bin_1_GM001528
   Rhea 11064, 11065; MetaNetX MNXR99465

7. Glucose 6 phosphate isomerase, EC 5.3.1.9
   Beta D glucose 6 phosphate <=> D-Fructose 6-phosphate  (cytosol)
   Genes: NP_bin_1_GM000634
   KEGG R03321; MetaNetX MNXR99910

8. Glucose-6-phosphate isomerase, EC 5.3.1.9
   D-Glucose 6-phosphate <=> D-Fructose 6-phosphate  (cytosol)
   Genes: NP_bin_1_GM000634
   MetaNetX MNXR102535

9. Glucose-6-phosphateisomerase,glycosome
   Alpha-D-glucose 6 phosphate <=> D-Fructose 6-phosphate  (cytosol)
   Genes: NP_bin_1_GM000634

10. Glucose-1-phosphatase, EC 3.1.3.10
   D-Glucose 1-phosphate + H2O => D-Glucose + Phosphate  (cytosol)
   Genes: NP_bin_1_GM001528
   Rhea 19933, 19934; KEGG R00304; MetaNetX MNXR99844

11. Aldose 1-epimerase (glucose)
   D-Glucose (glc__bD_c) <=> D-Glucose (glc__D_c)  (cytosol)
   Genes: NP_bin_1_GM000466 or NP_bin_1_GM000780
   MetaNetX MNXR138465

12. Hexokinase (D-glucose:ATP), EC 2.7.1.1, 2.7.1.2
   ATP + D-Glucose => ADP + D-Glucose 6-phosphate + H+  (cytosol)
   Genes: NP_bin_1_GM000757 or NP_bin_1_GM001234
   Rhea 17825, 17826; KEGG R00299; MetaNetX MNXR100612

13. Glycine-cleavage complex, EC 1.8.1.4
   Dihydrolipolprotein H2S2X + NAD+ => H+ + Lipoylprotein S2X + NADH  (cytosol)
   Genes: NP_bin_1_GM001560 or (NP_bin_1_GM000889 and NP_bin_1_GM000890) or (NP_bin_1_GM000888 and NP_bin_1_GM000889 and NP_bin_1_GM000890)
   KEGG R03815; MetaNetX MNXR100069

14. L-lactate dehydrogenase, EC 1.1.1.27
   L-Lactate + NAD+ <=> H+ + NADH + Pyruvate  (cytosol)
   Genes: NP_bin_1_GM000291
   Rhea 23444, 23445; KEGG R00703; MetaNetX MNXR101040

15. Pyruvate dehydrogenase, EC 1.2.1.51, 1.2.4.1, 1.8.1.4, 2.3.1.12
   CoA + NAD+ + Pyruvate => Acetyl-CoA + CO2 + NADH  (cytosol)
   Genes: NP_bin_1_GM001560
   Rhea 28042, 28043; KEGG R00209; MetaNetX MNXR102425

16. Pyruvate-ferredoxin oxidoreductase, EC 1.2.7.1, 1.2.7.11
   CoA + 2 Oxidized ferredoxin + Pyruvate => Acetyl-CoA + CO2 + 2 Reduced ferredoxin + H+  (cytosol)
   Genes: NP_bin_1_GM000382 and NP_bin_1_GM001124
   KEGG R01196; MetaNetX MNXR103066

17. Phosphofructokinase (ppi-dependent, EC 2.7.1.90
   D-Fructose 1,6-bisphosphate + H+ + Phosphate => D-Fructose 6-phosphate + Diphosphate  (cytosol)
   Genes: NP_bin_1_GM000150
   Rhea 13613, 13614; MetaNetX MNXR102512

18. Phosphoglucomutase, EC 5.4.2.2, 5.4.2.5
   D-Glucose 1-phosphate <=> Alpha-D-glucose 6 phosphate  (cytosol)
   Genes: NP_bin_1_GM000663
   Rhea 23536, 23537; KEGG R00959; MetaNetX MNXR102528

19. Phosphoglycerate mutase, EC 5.4.2.1, 5.4.2.11, 5.4.2.12
   D-Glycerate 2-phosphate <=> 3-Phospho-D-glycerate  (cytosol)
   Genes: NP_bin_1_GM001036
   Rhea 15901, 15902; KEGG R01518; MetaNetX MNXR102547

Genes: NP_bin_1_GM000024, NP_bin_1_GM000360, NP_bin_1_GM001528, NP_bin_1_GM000634, NP_bin_1_GM000466, NP_bin_1_GM000780, NP_bin_1_GM000900, NP_bin_1_GM001560, NP_bin_1_GM000889, NP_bin_1_GM000890, NP_bin_1_GM000888, NP_bin_1_GM000757, NP_bin_1_GM001234, NP_bin_1_GM000291, NP_bin_1_GM000150, NP_bin_1_GM000663, NP_bin_1_GM001530, NP_bin_1_GM001036, NP_bin_1_GM000382, NP_bin_1_GM001124, NP_bin_1_GM000447

Subsystem: Glycolysis / Gluconeogenesis